model_updatedBiggDatabase (BioSystemsUM/bit-analysis): Reactions with no subsystem (part 2 of 5)
Organism: an organism or community that the file does not name
690 reactions and 271 genes.

reaction | equation | compartment | EC | gene rule | PMID
etoh c+nad c⇌acald c+h c+nadh c | etoh c Ethanol + nad c Nicotinamide adenine dinucleotide ⇌ acald c Acetaldehyde + h c H+ + nadh c Nicotinamide adenine dinucleotide - reduced | cytosol | 1.1.1.71, 1.1.1.1 | WP_011681096 | -
etoh c+nadp c⇌acald c+h c+nadph c | etoh c Ethanol + nadp c Nicotinamide adenine dinucleotide phosphate ⇌ acald c Acetaldehyde + h c H+ + nadph c Nicotinamide adenine dinucleotide phosphate - reduced | cytosol | 1.1.1.71, 1.1.1.1, 1.1.1.2, 1.1.1.21, 1.1.1.184 | WP_011681096 | -
acald c+h2o c+nadp c→ac c+2.0h c+nadph c | acald c Acetaldehyde + nadp c Nicotinamide adenine dinucleotide phosphate + h2o c H2O H2O → ac c Acetate + 2 h c H+ + nadph c Nicotinamide adenine dinucleotide phosphate - reduced | cytosol | 1.2.1.5, 1.2.1.4 | WP_002951091 | -
adn c+h c+h2o c→ins c+nh4 c | h c H+ + adn c Adenosine + h2o c H2O H2O → ins c Inosine + nh4 c Ammonium | cytosol | 3.5.4.4 | WP_011225786 | -
ins c+pi c⇌hxan c+r1p c | pi c Phosphate + ins c Inosine ⇌ r1p c Alpha-D-Ribose 1-phosphate + hxan c Hypoxanthine | cytosol | 2.4.2.1, 2.4.2.15 | WP_011681179 | -
hxan c+prpp c→imp c+ppi c | prpp c 5-Phospho-alpha-D-ribose 1-diphosphate + hxan c Hypoxanthine → imp c IMP C10H11N4O8P + ppi c Diphosphate | cytosol | 2.4.2.8 | WP_002948598 | -
h2o c+imp c⇌fprica c | imp c IMP C10H11N4O8P + h2o c H2O H2O ⇌ fprica c 5-Formamido-1-(5-phospho-D-ribosyl)imidazole-4-carboxamide | cytosol | 3.5.4.10, 2.1.2.3 | WP_011680593 | -
10fthf c+aicar c⇌fprica c+thf c | aicar c 5-Amino-1-(5-Phospho-D-ribosyl)imidazole-4-carboxamide + 10fthf c 10-Formyltetrahydrofolate ⇌ thf c 5,6,7,8-Tetrahydrofolate + fprica c 5-Formamido-1-(5-phospho-D-ribosyl)imidazole-4-carboxamide | cytosol | 2.1.2.3 | WP_011680593 | -
ser L c+thf c⇌gly c+h2o c+mlthf c | thf c 5,6,7,8-Tetrahydrofolate + ser L c L-Serine ⇌ gly c Glycine + mlthf c 5,10-Methylenetetrahydrofolate + h2o c H2O H2O | cytosol | 2.1.2.1 | WP_014621598 or WP_014621428 or WP_014621426 | -
gly c⇌igly c | gly c Glycine ⇌ igly c Iminoglycine | cytosol | - | WP_014621719 | -
gly c+h2o c+o2 c→glx c+h2o2 c+nh4 c | gly c Glycine + h2o c H2O H2O + o2 c O2 O2 → h2o2 c Hydrogen peroxide + glx c Glyoxylate + nh4 c Ammonium | cytosol | 1.4.3.3, 1.4.3.19 | WP_014621719 | -
glx c+h c+nadph c→glyclt c+nadp c | h c H+ + nadph c Nicotinamide adenine dinucleotide phosphate - reduced + glx c Glyoxylate → nadp c Nicotinamide adenine dinucleotide phosphate + glyclt c Glycolate C2H3O3 | cytosol | 1.1.1.79 | - | -
actACP c+h c+nadph c⇌3haACP c+nadp c | actACP c Acetoacetyl-ACP + h c H+ + nadph c Nicotinamide adenine dinucleotide phosphate - reduced ⇌ nadp c Nicotinamide adenine dinucleotide phosphate + 3haACP c (3R)-3-Hydroxyacyl-[acyl-carrier protein] | cytosol | 1.1.1.100 | WP_014621399 or WP_002949780 | -
3haACP c→but2eACP c+h2o c | 3haACP c (3R)-3-Hydroxyacyl-[acyl-carrier protein] → but2eACP c But-2-enoyl-[acyl-carrier protein] + h2o c H2O H2O | cytosol | 4.2.1.58 | WP_002885470 | -
h2o c+nadp c+id3acald c→2.0h c+nadph c+ind3ac c | id3acald c Indole 3 acetaldehyde C10H9NO + nadp c Nicotinamide adenine dinucleotide phosphate + h2o c H2O H2O → 2 h c H+ + nadph c Nicotinamide adenine dinucleotide phosphate - reduced + ind3ac c Indole 3 acetate C10H8NO2 | cytosol | 1.2.1.5 | WP_002951091 | -
h c+nadph c+uaccg c→nadp c+uamr c | h c H+ + nadph c Nicotinamide adenine dinucleotide phosphate - reduced + uaccg c UDP-N-acetyl-3-O-(1-carboxyvinyl)-D-glucosamine → uamr c UDP-N-acetylmuramate + nadp c Nicotinamide adenine dinucleotide phosphate | cytosol | 1.3.1.98 | WP_011681479 | -
3ooctdACP c+h c+nadph c⇌3hoctaACP c+nadp c | h c H+ + nadph c Nicotinamide adenine dinucleotide phosphate - reduced + 3ooctdACP c 3-Oxooctadecanoyl-[acyl-carrier protein] ⇌ 3hoctaACP c (R)-3-Hydroxyoctadecanoyl-[acyl-carrier protein] + nadp c Nicotinamide adenine dinucleotide phosphate | cytosol | 1.1.1.100 | WP_014621399 or WP_002949780 | -
3hoctaACP c→h2o c+toctd2eACP c | 3hoctaACP c (R)-3-Hydroxyoctadecanoyl-[acyl-carrier protein] → toctd2eACP c Trans-octadec-2-enoyl-[acyl-carrier protein] + h2o c H2O H2O | cytosol | 4.2.1.61 | WP_002885470 | -
h c+nadh c+toctd2eACP c→nad c+ocdcaACP c | h c H+ + nadh c Nicotinamide adenine dinucleotide - reduced + toctd2eACP c Trans-octadec-2-enoyl-[acyl-carrier protein] → nad c Nicotinamide adenine dinucleotide + ocdcaACP c Octadecanoyl-ACP (n-C18:0ACP) | cytosol | 1.3.1.9 | WP_011680780 | -
btal c+h c+nadh c⇌nad c+1btol c | h c H+ + nadh c Nicotinamide adenine dinucleotide - reduced + btal c Butanal C4H8O ⇌ nad c Nicotinamide adenine dinucleotide + 1btol c 1-Butanol | cytosol | - | WP_011681258 or WP_014621399 or WP_002949780 | -
h2o c+nad c+bamppald c→ala B c+2.0h c+nadh c | bamppald c Beta-Aminopropion aldehyde + nad c Nicotinamide adenine dinucleotide + h2o c H2O H2O → ala B c Beta-Alanine + 2 h c H+ + nadh c Nicotinamide adenine dinucleotide - reduced | cytosol | - | WP_002951091 | -
ala B c+atp c+pant R c→amp c+h c+pnto R c+ppi c | ala B c Beta-Alanine + pant R c (R)-Pantoate + atp c ATP C10H12N5O13P3 → amp c AMP C10H12N5O7P + h c H+ + pnto R c (R)-Pantothenate + ppi c Diphosphate | cytosol | 6.3.2.1 | - | -
2cpr5p c+h c→3ig3p c+co2 c+h2o c | 2cpr5p c 1-(2-Carboxyphenylamino)-1-deoxy-D-ribulose 5-phosphate + h c H+ → co2 c CO2 CO2 + 3ig3p c C'-(3-Indolyl)-glycerol 3-phosphate + h2o c H2O H2O | cytosol | 4.1.1.48 | WP_011681518 | -
3ig3p c→g3p c+indole c | 3ig3p c C'-(3-Indolyl)-glycerol 3-phosphate → g3p c Glyceraldehyde 3-phosphate + indole c Indole | cytosol | 4.1.2.8, 4.2.1.20 | WP_014608623 | -
r5p c+xu5p D c⇌g3p c+s7p c | r5p c Alpha-D-Ribose 5-phosphate + xu5p D c D-Xylulose 5-phosphate ⇌ g3p c Glyceraldehyde 3-phosphate + s7p c Sedoheptulose 7-phosphate | cytosol | 2.2.1.1 | WP_011680734 | -
dhap c⇌g3p c | dhap c Dihydroxyacetone phosphate ⇌ g3p c Glyceraldehyde 3-phosphate | cytosol | 5.3.1.1 | WP_002946314 | -
g3p c+s7p c⇌e4p c+f6p c | g3p c Glyceraldehyde 3-phosphate + s7p c Sedoheptulose 7-phosphate ⇌ f6p c D-Fructose 6-phosphate + e4p c D-Erythrose 4-phosphate | cytosol | 2.2.1.2 | - | -
s17bp c⇌dhap c+e4p c | s17bp c Sedoheptulose 1,7-bisphosphate ⇌ dhap c Dihydroxyacetone phosphate + e4p c D-Erythrose 4-phosphate | cytosol | 4.1.2.13 | WP_014608782 | -
fdp c⇌dhap c+g3p c | fdp c D-Fructose 1,6-bisphosphate ⇌ g3p c Glyceraldehyde 3-phosphate + dhap c Dihydroxyacetone phosphate | cytosol | 4.1.2.13 | WP_014608782 | -
e4p c+xu5p D c⇌f6p c+g3p c | xu5p D c D-Xylulose 5-phosphate + e4p c D-Erythrose 4-phosphate ⇌ g3p c Glyceraldehyde 3-phosphate + f6p c D-Fructose 6-phosphate | cytosol | 2.2.1.1 | WP_011680734 | -
f6p c+gln L c→gam6p c+glu L c | f6p c D-Fructose 6-phosphate + gln L c L-Glutamine → gam6p c D-Glucosamine 6-phosphate + glu L c L-Glutamate | cytosol | 2.6.1.16 | WP_014621492 | -
gam1p c⇌gam6p c | gam1p c D-Glucosamine 1-phosphate ⇌ gam6p c D-Glucosamine 6-phosphate | cytosol | 5.4.2.10 | WP_011226155 | -
akg c+val L c⇌3mob c+glu L c | akg c 2-Oxoglutarate + val L c L-Valine ⇌ 3mob c 3-Methyl-2-oxobutanoate + glu L c L-Glutamate | cytosol | 2.6.1.6, 2.6.1.42 | WP_014621339 | -
3mob c+accoa c+h2o c→3c3hmp c+coa c+h c | accoa c Acetyl-CoA + 3mob c 3-Methyl-2-oxobutanoate + h2o c H2O H2O → 3c3hmp c 3-Carboxy-3-hydroxy-4-methylpentanoate + h c H+ + coa c Coenzyme A | cytosol | 2.3.3.13 | WP_014621700 | -
2ippm c+h2o c⇌3c3hmp c | 2ippm c 2-Isopropylmaleate + h2o c H2O H2O ⇌ 3c3hmp c 3-Carboxy-3-hydroxy-4-methylpentanoate | cytosol | 4.2.1.33 | - | -
3c3hmp c⇌3c2hmp c+h2o c | 3c3hmp c 3-Carboxy-3-hydroxy-4-methylpentanoate ⇌ 3c2hmp c 3-Carboxy-2-hydroxy-4-methylpentanoate + h2o c H2O H2O | cytosol | - | WP_011226115 and WP_011681245 | -
3c2hmp c⇌2ippm c+h2o c | 3c2hmp c 3-Carboxy-2-hydroxy-4-methylpentanoate ⇌ 2ippm c 2-Isopropylmaleate + h2o c H2O H2O | cytosol | 4.2.1.33 | - | -
coa c+sdhlam c→succoa c+dhlam c | coa c Coenzyme A + sdhlam_c_S Succinyldihydrolipoamide C12H20NO4S2 → dhlam_c_Dihydrolipoamide C8H17NOS2 + succoa c Succinyl-CoA | cytosol | 2.3.1.61 | WP_014621593 | -
nad c+dhlam c→h c+nadh c+lpam c | dhlam_c_Dihydrolipoamide C8H17NOS2 + nad c Nicotinamide adenine dinucleotide → h c H+ + nadh c Nicotinamide adenine dinucleotide - reduced + lpam_c_Lipoamide C8H15NOS2 | cytosol | 1.8.1.4 | WP_011227227 or WP_014621191 or WP_014608095 | -
dhor S c+h2o c⇌cbasp c+h c | dhor S c (S)-Dihydroorotate + h2o c H2O H2O ⇌ h c H+ + cbasp c N-Carbamoyl-L-aspartate | cytosol | 3.5.2.3 | WP_014621598 | -
ctp c+h c+pa180 c→cdpdodecg c+ppi c | h c H+ + ctp c CTP C9H12N3O14P3 + pa180 c 1,2-dioctadecanoyl-sn-glycerol 3-phosphate → ppi c Diphosphate + cdpdodecg c CDP-1,2-dioctadecanoylglycerol | cytosol | 2.7.7.41 | WP_014608181 | -
cdpdodecg c+glyc3p c→cmp c+h c+pgp180 c | glyc3p c Glycerol 3-phosphate + cdpdodecg c CDP-1,2-dioctadecanoylglycerol → h c H+ + cmp c CMP C9H12N3O8P + pgp180 c Phosphatidylglycerophosphate (dioctadecanoyl, n-C18:0) | cytosol | 2.7.8.5 | WP_002947777 | -
atp c+cmp c⇌adp c+cdp c | cmp c CMP C9H12N3O8P + atp c ATP C10H12N5O13P3 ⇌ adp c ADP C10H12N5O10P2 + cdp c CDP C9H12N3O11P2 | cytosol | 2.7.4.25, 2.7.4.14 | WP_014621653 | -
atp c+cdp c⇌adp c+ctp c | cdp c CDP C9H12N3O11P2 + atp c ATP C10H12N5O13P3 ⇌ adp c ADP C10H12N5O10P2 + ctp c CTP C9H12N3O14P3 | cytosol | 2.7.4.6 | WP_002947909 | -
ctp c+h c+pa120 c→cdpdddecg c+ppi c | h c H+ + ctp c CTP C9H12N3O14P3 + pa120 c 1,2-didodecanoyl-sn-glycerol 3-phosphate → ppi c Diphosphate + cdpdddecg c CDP-1,2-didodecanoylglycerol | cytosol | 2.7.7.41 | WP_014608181 | -
cdpdddecg c+glyc3p c→cmp c+h c+pgp120 c | glyc3p c Glycerol 3-phosphate + cdpdddecg c CDP-1,2-didodecanoylglycerol → h c H+ + cmp c CMP C9H12N3O8P + pgp120 c Phosphatidylglycerophosphate (didodecanoyl, n-C12:0) | cytosol | 2.7.8.5 | WP_002947777 | -
cdpdhdecg c+pg160 c⇌cmp c+clpn160 c | cdpdhdecg c CDP-1,2-dihexadecanoylglycerol + pg160 c Phosphatidylglycerol (dihexadecanoyl, n-C16:0) ⇌ cmp c CMP C9H12N3O8P + clpn160 c Cardiolipin (tetrahexadecanoyl, n-C16:0) | cytosol | - | - | -
2.0pg160 c⇌glyc c+clpn160 c | 2 pg160 c Phosphatidylglycerol (dihexadecanoyl, n-C16:0) ⇌ glyc c Glycerol + clpn160 c Cardiolipin (tetrahexadecanoyl, n-C16:0) | cytosol | - | WP_197535125 | -
0.122agpe160 c+0.548pe160 c+0.302pg160 c+0.168clpn160 c→phospholipid c | 0.548 pe160 c Phosphatidylethanolamine (dihexadecanoyl, n-C16:0) + 0.168 clpn160 c Cardiolipin (tetrahexadecanoyl, n-C16:0) + 0.12 2agpe160 c 2-Acyl-sn-glycero-3-phosphoethanolamine (n-C16:0) + 0.302 pg160 c Phosphatidylglycerol (dihexadecanoyl, n-C16:0) → phospholipid_c_Phospholipid c | cytosol | - | - | -
2.0pg140 c⇌glyc c+clpn140 c | 2 pg140 c Phosphatidylglycerol (ditetradecanoyl, n-C14:0) ⇌ glyc c Glycerol + clpn140 c Cardiolipin (tetratetradecanoyl, n-C14:0) | cytosol | - | WP_197535125 | -
2.0pg181 c⇌glyc c+clpn181 c | 2 pg181 c Phosphatidylglycerol (dioctadec-11-enoyl, n-C18:1) ⇌ glyc c Glycerol + clpn181 c Cardiolipin (tetraoctadec-11-enoyl, n-C18:1) | cytosol | - | WP_197535125 | -
2.0pg120 c⇌glyc c+clpn120 c | 2 pg120 c Phosphatidylglycerol (didodecanoyl, n-C12:0) ⇌ glyc c Glycerol + clpn120 c Cardiolipin (tetradodecanoyl, n-C12:0) | cytosol | - | WP_197535125 | -
2.0pg161 c⇌glyc c+clpn161 c | 2 pg161 c Phosphatidylglycerol (dihexadec-9-enoyl, n-C16:1) ⇌ clpn161 c Cardiolipin (tetrahexadec-9-enoyl, n-C16:1) + glyc c Glycerol | cytosol | - | WP_197535125 | -
2.0pg180 c⇌glyc c+clpn180 c | 2 pg180 c Phosphatidylglycerol (dioctadecanoyl, n-C18:0) ⇌ glyc c Glycerol + clpn180 c Cardiolipin (tetraoctadecanoyl, n-C18:0) | cytosol | - | WP_197535125 | -
aps c+trdrd c⇌amp c+2.0h c+so3 c+trdox c | aps c Adenosine 5'-phosphosulfate + trdrd c Reduced thioredoxin ⇌ amp c AMP C10H12N5O7P + 2 h c H+ + trdox c Oxidized thioredoxin + so3 c Sulfite | cytosol | 1.8.4.10 | - | -
23dhdp c+h c+nadh c→nad c+thdp c | 23dhdp c 2,3-Dihydrodipicolinate + h c H+ + nadh c Nicotinamide adenine dinucleotide - reduced → thdp c 2,3,4,5-Tetrahydrodipicolinate + nad c Nicotinamide adenine dinucleotide | cytosol | 1.3.1.26 | WP_004197279 | -
glyald c+h2o c+nad c⇌glyc R c+2.0h c+nadh c | glyald c D-Glyceraldehyde + nad c Nicotinamide adenine dinucleotide + h2o c H2O H2O ⇌ 2 h c H+ + nadh c Nicotinamide adenine dinucleotide - reduced + glyc R c (R)-Glycerate | cytosol | 1.2.1.3 | WP_002951091 | -
h c+nadh c+fol c→dhf c+nad c | h c H+ + nadh c Nicotinamide adenine dinucleotide - reduced + fol c Folate → nad c Nicotinamide adenine dinucleotide + dhf c 7,8-Dihydrofolate | cytosol | 1.5.1.3 | WP_014621336 | -
dhf c+h c+nadh c→nad c+thf c | h c H+ + nadh c Nicotinamide adenine dinucleotide - reduced + dhf c 7,8-Dihydrofolate → nad c Nicotinamide adenine dinucleotide + thf c 5,6,7,8-Tetrahydrofolate | cytosol | 1.5.1.3 | WP_014621336 | -
h2o c+nad c+n4abutn c→2.0h c+nadh c+4aabutn c | n4abutn c N4 Acetylaminobutanal C6H11NO2 + nad c Nicotinamide adenine dinucleotide + h2o c H2O H2O → 2 h c H+ + nadh c Nicotinamide adenine dinucleotide - reduced + 4aabutn c 4 Acetamidobutanoate C6H10NO3 | cytosol | 1.2.1.3 | WP_002951091 | -
h c+pep c+so3 c→slp L c | h c H+ + pep c Phosphoenolpyruvate + so3 c Sulfite → slp L c L-sulfolactyl phosphate | cytosol | - | - | -
atp c+h c+pan4p c→dpcoa c+ppi c | pan4p c Pantetheine 4'-phosphate + h c H+ + atp c ATP C10H12N5O13P3 → ppi c Diphosphate + dpcoa c Dephospho-CoA | cytosol | 2.7.7.3 | WP_014621910 | -
atp c+dpcoa c→adp c+coa c+h c | atp c ATP C10H12N5O13P3 + dpcoa c Dephospho-CoA → adp c ADP C10H12N5O10P2 + h c H+ + coa c Coenzyme A | cytosol | 2.7.1.24 | WP_014621355 | -
atp c+5.0coa c+4.0fad c+4.0nad c+decacid c→5.0accoa c+amp c+4.0fadh2 c+4.0nadh c+ppi c | 4 fad c Flavin adenine dinucleotide oxidized + 4 nad c Nicotinamide adenine dinucleotide + decacid c Decanoic acid + atp c ATP C10H12N5O13P3 + 5 coa c Coenzyme A → amp c AMP C10H12N5O7P + 5 accoa c Acetyl-CoA + 4 nadh c Nicotinamide adenine dinucleotide - reduced + ppi c Diphosphate + 4 fadh2 c Flavin adenine dinucleotide reduced | cytosol | - | WP_014621375 or WP_002949770 | -
2.0accoa c⇌aacoa c+coa c | 2 accoa c Acetyl-CoA ⇌ aacoa c Acetoacetyl-CoA + coa c Coenzyme A | cytosol | 2.3.1.9 | - | -
aacoa c+h c+nadh c⇌3hbcoa c+nad c | h c H+ + nadh c Nicotinamide adenine dinucleotide - reduced + aacoa c Acetoacetyl-CoA ⇌ 3hbcoa c (S)-3-Hydroxybutanoyl-CoA + nad c Nicotinamide adenine dinucleotide | cytosol | 1.1.1.35 | WP_002949780 | -
3hbcoa c⇌b2coa c+h2o c | 3hbcoa c (S)-3-Hydroxybutanoyl-CoA ⇌ b2coa c Crotonoyl-CoA + h2o c H2O H2O | cytosol | 4.2.1.150, 4.2.1.17, 4.2.1.55 | - | -
3hbcoa R c⇌b2coa c+h2o c | 3hbcoa R c (R)-3-Hydroxybutyryl-CoA ⇌ b2coa c Crotonoyl-CoA + h2o c H2O H2O | cytosol | 4.2.1.55 | WP_014622011 or WP_002950643 or WP_011226635 | -
icit c+nad c→akg c+co2 c+nadh c | icit c Isocitrate + nad c Nicotinamide adenine dinucleotide → akg c 2-Oxoglutarate + nadh c Nicotinamide adenine dinucleotide - reduced + co2 c CO2 CO2 | cytosol | 1.1.1.41, 1.1.1.286 | WP_014621727 or WP_011681247 | -
akg c+e4hglu c→glu L c+4h2oglt c | akg c 2-Oxoglutarate + e4hglu c L erythro 4 Hydroxyglutamate C5H8NO5 → glu L c L-Glutamate + 4h2oglt c 4 Hydroxy 2 oxoglutarate C5H4O6 | cytosol | 2.6.1.23 | WP_011680586 or WP_014621227 or WP_014621460 or WP_011226456 or WP_014621827 | -
atp c+glu L c+nh4 c→adp c+gln L c+h c+pi c | glu L c L-Glutamate + atp c ATP C10H12N5O13P3 + nh4 c Ammonium → pi c Phosphate + adp c ADP C10H12N5O10P2 + h c H+ + gln L c L-Glutamine | cytosol | 6.3.1.2 | WP_011681641 | -
gln L c+h2o c+prpp c→glu L c+ppi c+pram c | prpp c 5-Phospho-alpha-D-ribose 1-diphosphate + h2o c H2O H2O + gln L c L-Glutamine → glu L c L-Glutamate + ppi c Diphosphate + pram c 5-Phospho-beta-D-ribosylamine | cytosol | 2.4.2.14 | WP_011680591 | -
atp c+gln L c+h2o c+asptrna asn c⇌adp c+asntrna c+glu L c+h c+pi c | asptrna asn c L-Aspartyl-tRNA(Asn) + atp c ATP C10H12N5O13P3 + h2o c H2O H2O + gln L c L-Glutamine ⇌ asntrna c L-Asparaginyl-tRNA(Asn) + pi c Phosphate + adp c ADP C10H12N5O10P2 + h c H+ + glu L c L-Glutamate | cytosol | 6.3.5.6 | WP_002884769 and WP_014608642 and WP_014608641 | -
atp c+dhpt c+glu L c→adp c+dhf c+h c+pi c | dhpt c Dihydropteroate + glu L c L-Glutamate + atp c ATP C10H12N5O13P3 → pi c Phosphate + adp c ADP C10H12N5O10P2 + h c H+ + dhf c 7,8-Dihydrofolate | cytosol | 6.3.2.17, 6.3.2.12 | WP_014621855 or WP_014608016 | -
dhf c+h c+nadph c⇌nadp c+thf c | h c H+ + nadph c Nicotinamide adenine dinucleotide phosphate - reduced + dhf c 7,8-Dihydrofolate ⇌ nadp c Nicotinamide adenine dinucleotide phosphate + thf c 5,6,7,8-Tetrahydrofolate | cytosol | 1.5.1.3 | WP_014621336 | -
mal L c+nadp c⇌h c+nadph c+oaa c | nadp c Nicotinamide adenine dinucleotide phosphate + mal L c L-Malate ⇌ h c H+ + nadph c Nicotinamide adenine dinucleotide phosphate - reduced + oaa c Oxaloacetate | cytosol | 1.1.1.299, 1.1.1.82 | WP_014621369 or WP_014621732 | -
dttp c+g1p c+h c→dtdpglu c+ppi c | h c H+ + g1p c D-Glucose 1-phosphate + dttp c DTTP C10H13N2O14P3 → ppi c Diphosphate + dtdpglu c DTDPglucose | cytosol | 2.7.7.24 | WP_011681286 | -
dtdpglu c→dtdp4d6dg c+h2o c | dtdpglu c DTDPglucose → dtdp4d6dg c DTDP-4-dehydro-6-deoxy-D-glucose + h2o c H2O H2O | cytosol | 4.2.1.46 | WP_011681394 or WP_014621668 or WP_002947383 | -
dtdp4d6dg c→dtdp4d6dm c | dtdp4d6dg c DTDP-4-dehydro-6-deoxy-D-glucose → dtdp4d6dm c DTDP-4-dehydro-6-deoxy-L-mannose | cytosol | 5.1.3.13 | WP_011226149 | -
dtdp4d6dm c+h c+nadph c→dtdprmn c+nadp c | dtdp4d6dm c DTDP-4-dehydro-6-deoxy-L-mannose + h c H+ + nadph c Nicotinamide adenine dinucleotide phosphate - reduced → nadp c Nicotinamide adenine dinucleotide phosphate + dtdprmn c DTDP-L-rhamnose | cytosol | 1.1.1.133 | WP_014621820 | -
0.018dtdprmn c+0.182kdo c+0.365uacgam c+0.656udpgal c+0.821glc bD c+0.255uacgala c+0.014hexacp c+0.009octacp c+0.037dodecacp c+0.008octeacp c+0.079bhdodec c+0.071bhtetdec c→0.068ACP c+0.068dtdp c+1.276udp c+lps c | 0.255 uacgala_c_UDP N acetyl D galactosamine C17H25N3O17P2 + 0.014 hexacp c Hexanoyl acyl carrier protein + 0.365 uacgam c UDP-N-acetyl-D-glucosamine + 0.009 octacp c Octanoyl acyl carrier protein + 0.182 kdo c 3-Deoxy-D-manno-2-octulosonate + 0.656 udpgal c UDPgalactose + 0.071 bhtetdec c Beta hydroxy tetradecanoic acid + 0.821 glc bD c D-Glucose + 0.018 dtdprmn c DTDP-L-rhamnose + 0.037 dodecacp c Dodecanoyl-[acp] + 0.008 octeacp c Octadecenoyl-ACP + 0.079 bhdodec c Beta hydroxy dodecanoic acid → 0.068 dtdp c DTDP C10H13N2O11P2 + 0.068 ACP c Acyl carrier protein + lps_c_Lps c + 1.276 udp c UDP C9H11N2O12P2 | cytosol | - | - | -
atp c+dtdp c⇌adp c+dttp c | dtdp c DTDP C10H13N2O11P2 + atp c ATP C10H12N5O13P3 ⇌ adp c ADP C10H12N5O10P2 + dttp c DTTP C10H13N2O14P3 | cytosol | 2.7.4.6 | WP_002947909 | -
4.4atp c+0.987datp c+0.631dctp c+0.631dgtp c+0.987dttp c→4.4adp c+4.4pi c+3.237ppi c | 0.987 datp c DATP C10H12N5O12P3 + 0.631 dctp c DCTP C9H12N3O13P3 + 0.631 dgtp c DGTP C10H12N5O13P3 + 0.987 dttp c DTTP C10H13N2O14P3 + 4.4 atp c ATP C10H12N5O13P3 → 4.4 pi c Phosphate + 4.4 adp c ADP C10H12N5O10P2 + 3.237 ppi c Diphosphate | cytosol | - | - | -
duri c+pi c⇌2dr1p c+ura c | pi c Phosphate + duri c Deoxyuridine ⇌ ura c Uracil + 2dr1p c 2-Deoxy-D-ribose 1-phosphate | cytosol | 2.4.2.1, 2.4.2.2, 2.4.2.3, 2.4.2.4 | WP_011681179 | -
dad 2 c+pi c⇌2dr1p c+ade c | pi c Phosphate + dad 2 c Deoxyadenosine ⇌ ade c Adenine + 2dr1p c 2-Deoxy-D-ribose 1-phosphate | cytosol | 2.4.2.1 | WP_011681179 | -
2dr1p c⇌2dr5p c | 2dr1p c 2-Deoxy-D-ribose 1-phosphate ⇌ 2dr5p c 2-Deoxy-D-ribose 5-phosphate | cytosol | 5.4.2.7 | WP_014727445 | -
2dr5p c→acald c+g3p c | 2dr5p c 2-Deoxy-D-ribose 5-phosphate → acald c Acetaldehyde + g3p c Glyceraldehyde 3-phosphate | cytosol | 4.1.2.4 | - | -
pi c+thymd c⇌2dr1p c+thym c | pi c Phosphate + thymd c Thymidine C10H14N2O5 ⇌ thym c Thymine C5H6N2O2 + 2dr1p c 2-Deoxy-D-ribose 1-phosphate | cytosol | 2.4.2.2, 2.4.2.4 | - | -
dgsn c+pi c⇌2dr1p c+gua c | pi c Phosphate + dgsn c Deoxyguanosine ⇌ gua c Guanine + 2dr1p c 2-Deoxy-D-ribose 1-phosphate | cytosol | 2.4.2.1, 2.4.2.4 | WP_011681179 | -
din c+pi c⇌2dr1p c+hxan c | pi c Phosphate + din c Deoxyinosine ⇌ 2dr1p c 2-Deoxy-D-ribose 1-phosphate + hxan c Hypoxanthine | cytosol | 2.4.2.1, 2.4.2.4 | WP_011681179 | -
gua c+prpp c→gmp c+ppi c | gua c Guanine + prpp c 5-Phospho-alpha-D-ribose 1-diphosphate → gmp c GMP C10H12N5O8P + ppi c Diphosphate | cytosol | 2.4.2.7, 2.4.2.8, 2.4.2.22 | WP_002948598 | -
atp c+gmp c⇌adp c+gdp c | gmp c GMP C10H12N5O8P + atp c ATP C10H12N5O13P3 ⇌ adp c ADP C10H12N5O10P2 + gdp c GDP C10H12N5O11P2 | cytosol | 2.7.4.8 | WP_014608537 | -
datp c+gmp c⇌dadp c+gdp c | gmp c GMP C10H12N5O8P + datp c DATP C10H12N5O12P3 ⇌ gdp c GDP C10H12N5O11P2 + dadp c DADP C10H12N5O9P2 | cytosol | 2.7.4.8 | WP_014608537 | -
atp c+dadp c⇌adp c+datp c | dadp c DADP C10H12N5O9P2 + atp c ATP C10H12N5O13P3 ⇌ adp c ADP C10H12N5O10P2 + datp c DATP C10H12N5O12P3 | cytosol | 2.7.4.6 | WP_002947909 | -
damp c+datp c⇌2.0dadp c | datp c DATP C10H12N5O12P3 + damp c DAMP C10H12N5O6P ⇌ 2 dadp c DADP C10H12N5O9P2 | cytosol | - | WP_002952136 | -
atp c+damp c⇌adp c+dadp c | damp c DAMP C10H12N5O6P + atp c ATP C10H12N5O13P3 ⇌ adp c ADP C10H12N5O10P2 + dadp c DADP C10H12N5O9P2 | cytosol | 2.7.4.3, 2.7.4.11, 2.7.4.13 | WP_002952136 | -
gsn c+pi c⇌gua c+r1p c | pi c Phosphate + gsn c Guanosine ⇌ gua c Guanine + r1p c Alpha-D-Ribose 1-phosphate | cytosol | 2.4.2.1, 2.4.2.15 | WP_011681179 | -
pi c+xtsn c⇌r1p c+xan c | pi c Phosphate + xtsn c Xanthosine ⇌ r1p c Alpha-D-Ribose 1-phosphate + xan c Xanthine | cytosol | 2.4.2.1 | WP_011681179 | -
pi c+rnam c⇌h c+ncam c+r1p c | pi c Phosphate + rnam c N Ribosylnicotinamide C11H15N2O5 ⇌ ncam c Nicotinamide + h c H+ + r1p c Alpha-D-Ribose 1-phosphate | cytosol | 2.4.2.1 | WP_011681179 | -
h c+sf430a c→h2o c+f430 c | h c H+ + sf430a c 15,17-seco-F430-17-acid → f430 c Coenzyme F430 + h2o c H2O H2O | cytosol | - | - | -
1pyr5c c+2.0h c+nadph c→nadp c+pro L c | 2 h c H+ + nadph c Nicotinamide adenine dinucleotide phosphate - reduced + 1pyr5c c 1-Pyrroline-5-carboxylate → pro L c L-Proline + nadp c Nicotinamide adenine dinucleotide phosphate | cytosol | 1.5.1.2 | WP_011226616 | -
nadp c+sl L c⇌h c+nadph c+3spyr c | nadp c Nicotinamide adenine dinucleotide phosphate + sl L c Sl L c ⇌ h c H+ + nadph c Nicotinamide adenine dinucleotide phosphate - reduced + 3spyr c 3-Sulfopyruvate | cytosol | 1.1.1.272 | WP_014621369 or WP_014621732 | -
h c+nadh c+3spyr c→nad c+sl L c | h c H+ + nadh c Nicotinamide adenine dinucleotide - reduced + 3spyr c 3-Sulfopyruvate → nad c Nicotinamide adenine dinucleotide + sl L c Sl L c | cytosol | 1.1.1.310 | WP_014621369 or WP_014621732 | -
gcald c+h2o c+nad c→glyclt c+2.0h c+nadh c | gcald c Glycolaldehyde + nad c Nicotinamide adenine dinucleotide + h2o c H2O H2O → 2 h c H+ + nadh c Nicotinamide adenine dinucleotide - reduced + glyclt c Glycolate C2H3O3 | cytosol | 1.2.1.21 | - | -
atp c+fmn c+h c→fad c+ppi c | h c H+ + fmn c FMN C17H19N4O9P + atp c ATP C10H12N5O13P3 → fad c Flavin adenine dinucleotide oxidized + ppi c Diphosphate | cytosol | 2.7.7.2 | WP_011681127 | -
atp c+9.0coa c+8.0fad c+8.0nad c+octedecacid c→9.0accoa c+amp c+8.0fadh2 c+8.0nadh c+ppi c | 8 fad c Flavin adenine dinucleotide oxidized + 8 nad c Nicotinamide adenine dinucleotide + atp c ATP C10H12N5O13P3 + 9 coa c Coenzyme A + octedecacid c Octadecenoic acid → amp c AMP C10H12N5O7P + 9 accoa c Acetyl-CoA + 8 nadh c Nicotinamide adenine dinucleotide - reduced + ppi c Diphosphate + 8 fadh2 c Flavin adenine dinucleotide reduced | cytosol | - | WP_014621375 or WP_002949770 | -
accoa c+atp c+hco3 c→adp c+h c+malcoa c+pi c | accoa c Acetyl-CoA + atp c ATP C10H12N5O13P3 + hco3 c Bicarbonate → pi c Phosphate + adp c ADP C10H12N5O10P2 + h c H+ + malcoa c Malonyl CoA C24H33N7O19P3S | cytosol | 6.4.1.2 | (WP_002949788 and WP_014608000) or WP_002949788 | -
ctp c+h c+pa181 c→cdpdodec11eg c+ppi c | pa181 c 1,2-dioctadec-11-enoyl-sn-glycerol 3-phosphate + h c H+ + ctp c CTP C9H12N3O14P3 → ppi c Diphosphate + cdpdodec11eg c CDP-1,2-dioctadec-11-enoylglycerol | cytosol | 2.7.7.41 | WP_014608181 | -
cdpdodec11eg c+glyc3p c→cmp c+h c+pgp181 c | glyc3p c Glycerol 3-phosphate + cdpdodec11eg c CDP-1,2-dioctadec-11-enoylglycerol → pgp181 c Phosphatidylglycerophosphate (dioctadec-11-enoyl, n-C18:1) + h c H+ + cmp c CMP C9H12N3O8P | cytosol | 2.7.8.5 | WP_002947777 | -
atp c+r5p c⇌amp c+h c+prpp c | r5p c Alpha-D-Ribose 5-phosphate + atp c ATP C10H12N5O13P3 ⇌ amp c AMP C10H12N5O7P + h c H+ + prpp c 5-Phospho-alpha-D-ribose 1-diphosphate | cytosol | 2.7.6.1 | WP_002948994 or WP_002951446 | -
h c+oxa c→co2 c+for c | oxa c Oxalate + h c H+ → for c Formate + co2 c CO2 CO2 | cytosol | 4.1.1.2 | - | -
2obut c+coa c⇌for c+2.0ppcoa c | 2obut c 2-Oxobutanoate + coa c Coenzyme A ⇌ for c Formate + 2 ppcoa c Propanoyl-CoA | cytosol | - | - | -
pi c+ppcoa c→coa c+ppap c | pi c Phosphate + ppcoa c Propanoyl-CoA → ppap c Propanoyl phosphate + coa c Coenzyme A | cytosol | 2.3.1.8, 2.3.1.222 | WP_024703942 | -
ala L c+h c+pmcoa c⇌8aonn c+co2 c+coa c | pmcoa c Pimeloyl-CoA + h c H+ + ala L c L-Alanine ⇌ 8aonn c 8-Amino-7-oxononanoate + co2 c CO2 CO2 + coa c Coenzyme A | cytosol | 2.3.1.47 | WP_152902827 | -
8aonn c+amet c⇌amob c+dann c | 8aonn c 8-Amino-7-oxononanoate + amet c S-Adenosyl-L-methionine ⇌ dann c 7,8-Diaminononanoate + amob c S-Adenosyl-4-methylthio-2-oxobutanoate | cytosol | 2.6.1.62 | WP_011680827 | -
atp c+co2 c+dann c→adp c+dtbt c+3.0h c+pi c | dann c 7,8-Diaminononanoate + co2 c CO2 CO2 + atp c ATP C10H12N5O13P3 → pi c Phosphate + adp c ADP C10H12N5O10P2 + 3 h c H+ + dtbt c Dethiobiotin | cytosol | 6.3.3.3 | - | -
h c+2.0pyr c→alac S c+co2 c | h c H+ + 2 pyr c Pyruvate → co2 c CO2 CO2 + alac S c (S)-2-Acetolactate | cytosol | 2.2.1.6 | (WP_014622011 and WP_002950643 and WP_011226635) or WP_014622011 or WP_002950643 | -
alac S c+h c→co2 c+actn R c | h c H+ + alac S c (S)-2-Acetolactate → actn R c R Acetoin C4H8O2 + co2 c CO2 CO2 | cytosol | 4.1.1.5 | WP_011227170 | -
nad c+btd RR c⇌h c+nadh c+actn R c | nad c Nicotinamide adenine dinucleotide + btd_RR_c_ R R 2 3 Butanediol C4H10O2 ⇌ actn R c R Acetoin C4H8O2 + h c H+ + nadh c Nicotinamide adenine dinucleotide - reduced | cytosol | 1.1.1.4 | WP_011681096 | -
nad c+actn R c→h c+nadh c+diact c | actn R c R Acetoin C4H8O2 + nad c Nicotinamide adenine dinucleotide → diact_c_Diacetyl C4H6O2 + h c H+ + nadh c Nicotinamide adenine dinucleotide - reduced | cytosol | 1.1.1.303 | WP_011681258 or WP_002949780 | -
gtp c+h c+man1p c→gdpmann c+ppi c | h c H+ + man1p c D-Mannose 1-phosphate + gtp c GTP C10H12N5O14P3 → ppi c Diphosphate + gdpmann c GDP-D-mannose | cytosol | 2.7.7.13 | - | -
2.794dtdprmn c+0.265gdpmann c+2.117glc bD c→2.794dtdp c+0.265udp c | 2.117 glc bD c D-Glucose + 2.794 dtdprmn c DTDP-L-rhamnose + 0.265 gdpmann c GDP-D-mannose → 2.794 dtdp c DTDP C10H13N2O11P2 + 0.265 udp c UDP C9H11N2O12P2 | cytosol | - | - | -
atp c+dtmp c⇌adp c+dtdp c | dtmp c DTMP C10H13N2O8P + atp c ATP C10H12N5O13P3 ⇌ adp c ADP C10H12N5O10P2 + dtdp c DTDP C10H13N2O11P2 | cytosol | 2.7.4.9, 2.7.4.12, 2.7.4.13 | WP_002946312 | -
atp c+udp c⇌adp c+utp c | udp c UDP C9H11N2O12P2 + atp c ATP C10H12N5O13P3 ⇌ utp c UTP C9H11N2O15P3 + adp c ADP C10H12N5O10P2 | cytosol | 2.7.4.6 | WP_002947909 | -
trdrd c+utp c→dutp c+h2o c+trdox c | utp c UTP C9H11N2O15P3 + trdrd c Reduced thioredoxin → trdox c Oxidized thioredoxin + dutp c DUTP C9H11N2O14P3 + h2o c H2O H2O | cytosol | 1.17.4.2 | WP_014622053 | -
atp c+dudp c⇌adp c+dutp c | dudp c DUDP C9H11N2O11P2 + atp c ATP C10H12N5O13P3 ⇌ adp c ADP C10H12N5O10P2 + dutp c DUTP C9H11N2O14P3 | cytosol | 2.7.4.6 | WP_002947909 | -
dutp c+h2o c→dump c+h c+ppi c | dutp c DUTP C9H11N2O14P3 + h2o c H2O H2O → h c H+ + dump c DUMP C9H11N2O8P + ppi c Diphosphate | cytosol | 3.6.1.9, 3.6.1.23 | WP_002947069 | -
dump c+mlthf c→dhf c+dtmp c | mlthf c 5,10-Methylenetetrahydrofolate + dump c DUMP C9H11N2O8P → dtmp c DTMP C10H13N2O8P + dhf c 7,8-Dihydrofolate | cytosol | 2.1.1.45 | WP_014621335 | -
atp c+dump c⇌adp c+dudp c | dump c DUMP C9H11N2O8P + atp c ATP C10H12N5O13P3 ⇌ adp c ADP C10H12N5O10P2 + dudp c DUDP C9H11N2O11P2 | cytosol | 2.7.4.4, 2.7.4.9, 2.7.4.13 | WP_002949867 or WP_002946312 | -
dcmp c+h c+h2o c⇌dump c+nh4 c | dcmp c DCMP C9H12N3O7P + h c H+ + h2o c H2O H2O ⇌ dump c DUMP C9H11N2O8P + nh4 c Ammonium | cytosol | 3.5.4.12 | WP_002951893 | -
atp c+nh4 c+xmp c→amp c+gmp c+2.0h c+ppi c | atp c ATP C10H12N5O13P3 + nh4 c Ammonium + xmp c Xanthosine 5'-phosphate → amp c AMP C10H12N5O7P + 2 h c H+ + gmp c GMP C10H12N5O8P + ppi c Diphosphate | cytosol | 6.3.5.2 | WP_014621886 | -
2.0ala D c+atp c⇌adp c+alaala c+h c+pi c | 2 ala D c D-Alanine + atp c ATP C10H12N5O13P3 ⇌ pi c Phosphate + adp c ADP C10H12N5O10P2 + h c H+ + alaala c D-Alanyl-D-alanine | cytosol | 6.3.2.4 | WP_014621882 | -
alaala c+atp c+ugmd c→adp c+h c+pi c+ugmda c | alaala c D-Alanyl-D-alanine + ugmd c UDP-N-acetylmuramoyl-L-alanyl-D-gamma-glutamyl-meso-2,6-diaminopimelate + atp c ATP C10H12N5O13P3 → pi c Phosphate + adp c ADP C10H12N5O10P2 + h c H+ + ugmda c UDP-N-acetylmuramoyl-L-alanyl-D-glutamyl-meso-2,6-diaminopimeloyl-D-alanyl-D-alanine | cytosol | 6.3.2.10 | WP_014608619 | -
2.0h c+nadph c+nh4 c+thdp c→26dap M c+nadp c | 2 h c H+ + nadph c Nicotinamide adenine dinucleotide phosphate - reduced + thdp c 2,3,4,5-Tetrahydrodipicolinate + nh4 c Ammonium → nadp c Nicotinamide adenine dinucleotide phosphate + 26dap M c Meso-2,6-Diaminoheptanedioate | cytosol | - | - | -
26dap M c+atp c+uamag c→adp c+h c+pi c+ugmd c | 26dap M c Meso-2,6-Diaminoheptanedioate + atp c ATP C10H12N5O13P3 + uamag c UDP-N-acetylmuramoyl-L-alanyl-D-glutamate → pi c Phosphate + adp c ADP C10H12N5O10P2 + h c H+ + ugmd c UDP-N-acetylmuramoyl-L-alanyl-D-gamma-glutamyl-meso-2,6-diaminopimelate | cytosol | 6.3.2.13 | WP_014621170 | -
ctp c+glyc3p c+h c→ppi c+cdpglyc c | h c H+ + glyc3p c Glycerol 3-phosphate + ctp c CTP C9H12N3O14P3 → cdpglyc c CDPglycerol C12H19N3O13P2 + ppi c Diphosphate | cytosol | 2.7.7.39 | - | -
25.0ala D c+25.0atp c+uacmam c+25.0cdpglyc c→25.0amp c+25.0cmp c+26.0h c+25.0ppi c+udp c+teca CL c | uacmam c UDP-N-acetyl-D-mannosamine + 25 cdpglyc c CDPglycerol C12H19N3O13P2 + 25 ala D c D-Alanine + 25 atp c ATP C10H12N5O13P3 → 25 amp c AMP C10H12N5O7P + 26 h c H+ + 25 cmp c CMP C9H12N3O8P + teca CL c Glycerol teichoic acid (n=25), unlinked, D-ala (specific CL) + 25 ppi c Diphosphate + udp c UDP C9H11N2O12P2 | cytosol | - | - | -
2.0h c+h2o c+urea c⇌co2 c+2.0nh4 c | 2 h c H+ + urea c Urea CH4N2O + h2o c H2O H2O ⇌ co2 c CO2 CO2 + 2 nh4 c Ammonium | cytosol | 3.5.1.5 | WP_002886559 and WP_002886558 and WP_011680721 | -
atp c+nh4 c+utp c→adp c+ctp c+2.0h c+pi c | utp c UTP C9H11N2O15P3 + atp c ATP C10H12N5O13P3 + nh4 c Ammonium → pi c Phosphate + adp c ADP C10H12N5O10P2 + 2 h c H+ + ctp c CTP C9H12N3O14P3 | cytosol | 6.3.4.2 | WP_002949230 | -
ctp c+h c+pa161 c→cdpdhdec9eg c+ppi c | h c H+ + ctp c CTP C9H12N3O14P3 + pa161 c 1,2-dihexadec-9-enoyl-sn-glycerol 3-phosphate → cdpdhdec9eg c CDP-1,2-dihexadec-9-enoylglycerol + ppi c Diphosphate | cytosol | 2.7.7.41 | WP_014608181 | -
cdpdhdec9eg c+glyc3p c→cmp c+h c+pgp161 c | cdpdhdec9eg c CDP-1,2-dihexadec-9-enoylglycerol + glyc3p c Glycerol 3-phosphate → h c H+ + cmp c CMP C9H12N3O8P + pgp161 c Phosphatidylglycerophosphate (dihexadec-9-enoyl, n-C16:1) | cytosol | 2.7.8.5 | WP_002947777 | -
h c+malcoa c+nadph c→h2o c+nadp c+3opcoa c | h c H+ + nadph c Nicotinamide adenine dinucleotide phosphate - reduced + malcoa c Malonyl CoA C24H33N7O19P3S → nadp c Nicotinamide adenine dinucleotide phosphate + 3opcoa c 3-oxopropionyl-CoA + h2o c H2O H2O | cytosol | - | - | -
h c+nadph c+3opcoa c→nadp c+3hpcoa c | h c H+ + nadph c Nicotinamide adenine dinucleotide phosphate - reduced + 3opcoa c 3-oxopropionyl-CoA → 3hpcoa c 3-Hydroxypropionyl-CoA + nadp c Nicotinamide adenine dinucleotide phosphate | cytosol | - | - | -
1pyr5c c+2.0h2o c+nadp c→glu L c+h c+nadh c | nadp c Nicotinamide adenine dinucleotide phosphate + 1pyr5c c 1-Pyrroline-5-carboxylate + 2 h2o c H2O H2O → h c H+ + nadh c Nicotinamide adenine dinucleotide - reduced + glu L c L-Glutamate | cytosol | - | - | -
glu L c+ohpb c⇌akg c+phthr c | glu L c L-Glutamate + ohpb c 2-Oxo-3-hydroxy-4-phosphobutanoate ⇌ akg c 2-Oxoglutarate + phthr c O-Phospho-4-hydroxy-L-threonine | cytosol | 2.6.1.52 | WP_011227455 | -
3sala c+akg c→glu L c+3snpyr c | akg c 2-Oxoglutarate + 3sala c 3-Sulfino-L-alanine → 3snpyr c 3-Sulfinopyruvate + glu L c L-Glutamate | cytosol | - | WP_011680586 or WP_014621227 or WP_014621460 or WP_011226456 or WP_014621827 | -